Arginine and proline metabolism in Lactiplantibacillus plantarum
Subsystem of Lactobacillus plantarum strain Nizo2801 (Tjmoutinho/Lactobacillus), a genome-scale metabolic model of Lactiplantibacillus plantarum. It holds 20 reactions and 16 genes.
The model file names no subsystems; reactions are grouped by the subsystem or pathway that their identifiers have in BiGG, VMH, KEGG or MetaCyc, so a group may be only a fragment of its pathway.

reaction | equation | compartment | EC | gene rule | PMID
rxn02090_c: Creatinine iminohydrolase | H2O + H+ + Creatinine ⇌ NH3 + N-Methylhydantoin | cytosol | 3.5.4.1, 3.5.4.21 | 1590_._215_._peg_._460 | -
rxn01635_c: 1-Pyrroline-4-hydroxy-2-carboxylate aminohydrolase (decyclizing) | NH3 + 2,5-Dioxopentanoate → H2O + H+ + 1-Pyrroline-4-hydroxy-2-carboxylate | cytosol | 3.5.4.22 | 1590_._215_._peg_._458 | -
rxn05127_c: gamma-glutamyl-gamma aminobutyric acid dehydrogenase | H2O + NADP + gamma-glutamyl-gamma-butyraldehyde → NADPH + 2 H+ + gamma-Glutamyl-GABA | cytosol | 1.2.1.- | 1590_._215_._peg_._2150 | -
rxn01637_c: N2-Acetyl-L-ornithine:2-oxoglutarate aminotransferase | 2-Oxoglutarate + N-Acetylornithine ⇌ L-Glutamate + 2-Acetamido-5-oxopentanoate | cytosol | 2.6.1.11 | 1590_._215_._peg_._699 | -
rxn00179_c: ATP:L-glutamate 5-phosphotransferase | ATP + L-Glutamate ⇌ ADP + L-Glutamyl 5-phosphate | cytosol | 2.7.2.11 | 1590_._215_._peg_._1516 | -
rxn02373_c: L-glutamate-5-semialdehyde:NADP+ 5-oxidoreductase (phosphorylating) | NADPH + H+ + L-Glutamyl 5-phosphate → NADP + Phosphate + L-Glutamate5-semialdehyde | cytosol | 1.2.1.41 | 1590_._215_._peg_._1515 | -
rxn02374_c: L-glutamate 5-semialdehyde dehydratase (spontaneous) | L-Glutamate5-semialdehyde → H2O + H+ + 1-Pyrroline-5-carboxylate | cytosol | - | - | -
rxn00931_c: L-Proline:NADP+ 5-oxidoreductase | NADP + L-Proline ⇌ NADPH + 2 H+ + 1-Pyrroline-5-carboxylate | cytosol | 1.5.1.2 | 1590_._215_._peg_._2728 | -
rxn00929_c: L-Proline:NAD+ 5-oxidoreductase | NAD + L-Proline ⇌ NADH + 2 H+ + 1-Pyrroline-5-carboxylate | cytosol | 1.5.1.2 | 1590_._215_._peg_._2728 | -
rxn00192_c: Acetyl-CoA:L-glutamate N-acetyltransferase | Acetyl-CoA + L-Glutamate → CoA + H+ + N-Acetyl-L-glutamate | cytosol | 2.3.1.1 | 1590_._215_._peg_._697 | -
rxn01636_c: N2-Acetyl-L-ornithine:L-glutamate N-acetyltransferase | L-Glutamate + N-Acetylornithine ⇌ Ornithine + N-Acetyl-L-glutamate | cytosol | 2.3.1.35 | 1590_._215_._peg_._697 | -
rxn00470_c: L-ornithine carboxy-lyase (putrescine-forming) | Ornithine + H+ → CO2 + Putrescine | cytosol | 4.1.1.17 | 1590_._215_._peg_._195 | -
rxn01019_c: Carbamoyl-phosphate:L-ornithine carbamoyltransferase | Ornithine + Carbamoylphosphate → Phosphate + H+ + Citrulline | cytosol | 2.1.3.3 | 1590_._215_._peg_._700 | -
rxn01917_c: ATP:N-acetyl-L-glutamate 5-phosphotransferase | ATP + N-Acetyl-L-glutamate ⇌ ADP + n-acetylglutamyl-phosphate | cytosol | 2.7.2.8 | 1590_._215_._peg_._698 or 1590_._215_._peg_._698 | -
rxn02465_c: N-acetyl-L-glutamate-5-semialdehyde:NADP+ 5-oxidoreductase (phosphrylating) | NADPH + H+ + n-acetylglutamyl-phosphate → NADP + Phosphate + 2-Acetamido-5-oxopentanoate | cytosol | 1.2.1.38 | 1590_._215_._peg_._696 | -
rxn02275_c: 4-Guanidinobutanamide amidohydrolase | H2O + 4-Guanidinobutanamide → NH3 + 4-Guanidinobutanoate | cytosol | 3.5.1.4 | 1590_._215_._peg_._625 | -
rxn05012_c: carbamoyl-phosphate:N2-acetyl-L-ornithine carbamoyltransferase | Carbamoylphosphate + N-Acetylornithine → Phosphate + H+ + N-Acetyl-L-citrulline | cytosol | 2.1.3.9 | 1590_._215_._peg_._1974 or 1590_._215_._peg_._2489 | -
rxn01459_c: 4-Aminobutyraldehyde:NAD+ oxidoreductase | H2O + NADP + 4-Aminobutanal → NADPH + 2 H+ + GABA | cytosol | 1.2.1.3 | 1590_._215_._peg_._1471 | -
rxn01851_c: 4-aminobutanal:NAD+ 1-oxidoreductase | H2O + NAD + 4-Aminobutanal → NADH + 2 H+ + GABA | cytosol | 1.2.1.-, 1.2.1.19, 1.2.1.3 | 1590_._215_._peg_._1471 or 1590_._215_._peg_._2150 | -
rxn05126_c: rxn05126 | H2O + NAD + gamma-glutamyl-gamma-butyraldehyde → NADH + 2 H+ + gamma-Glutamyl-GABA | cytosol | 1.2.1.- | 1590_._215_._peg_._2150 | -